m9-EX_ac_e3.33-deletion_CraContext_Model (extrevaro/e-merlin): genome-scale metabolic model of Escherichia coli str. K-12 substr. MG1655
File m9-EX_ac_e3.33-deletion_CraContext_Model.xml in the GitHub repository extrevaro/e-merlin.

The model has 1511 reactions, 1805 metabolites and 1013 genes. Metabolites by compartment: cytosol 1039, periplasm 442, extracellular space 324.
The model file names no subsystems; reactions are grouped by the subsystem or pathway that their identifiers have in BiGG, VMH, KEGG or MetaCyc, so a group may be only a fragment of its pathway.

Subsystems (reactions, genes):
- Transport, Outer Membrane Porin: 270, 7
- Cofactor and Prosthetic Group Biosynthesis: 179, 161
- Transport, Inner Membrane: 156, 152
- Alternate Carbon Metabolism: 132, 132
- Glycerophospholipid metabolism: 121, 18
- Cell Envelope Biosynthesis: 83, 41
- Nucleotide Salvage Pathway: 81, 50
- Inorganic Ion Transport and Metabolism: 49, 58
- Membrane Lipid Metabolism: 39, 14
- Lipopolysaccharide Biosynthesis / Recycling: 39, 40
- Arginine and proline metabolism: 33, 36
- Oxidative Phosphorylation: 26, 64
- Transport, Outer Membrane: 23, 15
- Tyrosine, Tryptophan, and Phenylalanine Metabolism: 23, 24
- Exchange and demand reactions: 22, 0
- Purine and Pyrimidine Biosynthesis: 22, 20
- Murein Recycling: 21, 15
- Threonine and Lysine Metabolism: 17, 19
- Glycolysis / Gluconeogenesis: 16, 25
- Valine, leucine, and isoleucine metabolism: 15, 15
- Citric Acid Cycle: 12, 18
- Methionine Metabolism: 12, 14
- Murein Biosynthesis: 12, 10
- Cysteine Metabolism: 11, 22
- Nitrogen metabolism: 10, 10
- Histidine metabolism: 10, 9
- Glycine and Serine Metabolism: 9, 12
- Pyruvate metabolism: 8, 21
- Alanine and Aspartate Metabolism: 8, 11
- Pentose phosphate pathway: 8, 11
- Anaplerotic Reactions: 5, 6
- Intracellular demand: 4, 0
- Methylglyoxal Metabolism: 4, 7
- Glutamate metabolism: 4, 7
- Folate Metabolism: 4, 3
- Glyoxylate Metabolism: 4, 4
- Biomass and maintenance functions: 3, 2
- tRNA charging: 3, 4
- Reactions with no subsystem: 3, 8
- Benzoate degradation: 1, 1
- Alternate Carbon: 1, 1
- Glycine, serine and threonine metabolism: 1, 1
- Alternate Carbon and Nitrogen source, Amines and Polyamines Metabolism: 1, 1
- Other Amino Acid Metabolism: 1, 1
- Iron uptake and metabolism: 1, 3
- Butanoate metabolism: 1, 2
- Glutathione metabolism: 1, 1
- Selenoamino acid metabolism: 1, 1
- Cofactor and Prosthetic Group Metabolism: 1, 4

Biomass reaction E. coli biomass objective function (iJO1366) - WT - with 53.95 GAM estimate: 0.000223 10-Formyltetrahydrofolate [cytosol] + 0.000223 2-Demethylmenaquinol 8 [cytosol] + 2.5e-05 [2Fe-2S] iron-sulfur cluster [cytosol] + 0.000248 [4Fe-4S] iron-sulfur cluster [cytosol] + 0.000223 5-Methyltetrahydrofolate [cytosol] + 0.000279 Acetyl-CoA [cytosol] + 0.000223 Adenosylcobalamin [cytosol] + 0.499149 L-Alanine [cytosol] + 0.000223 S-Adenosyl-L-methionine [cytosol] + 0.28742 L-Arginine [cytosol] + 0.234232 L-Asparagine [cytosol] + 0.234232 L-Aspartate [cytosol] + 54.12 ATP C10H12N5O13P3 [cytosol] + 0.000116 Bis-molybdopterin guanine dinucleotide [cytosol] + 2e-06 Biotin [cytosol] + 0.004952 Calcium [cytosol] + 0.000223 Chorismate [cytosol] + 0.004952 Chloride [cytosol] + 0.002944 Cardiolipin (tetrahexadecanoyl, n-C16:0) [periplasm] + 0.00229 Cardiolipin (tetrahexadec-9-enoyl, n-C16:1) [periplasm] + 0.00118 Cardiolipin (tetraoctadec-11-enoyl, n-C18:1) [periplasm] + 0.000168 Coenzyme A [cytosol] + 2.4e-05 Co2+ [cytosol] + 0.008151 Core oligosaccharide lipid A [extracellular space] + 0.129799 CTP C9H12N3O14P3 [cytosol] + 0.000674 Copper [cytosol] + 0.088988 L-Cysteine [cytosol] + 0.024805 DATP C10H12N5O12P3 [cytosol] + 0.025612 DCTP C9H12N3O13P3 [cytosol] + 0.025612 DGTP C10H12N5O13P3 [cytosol] + 0.024805 DTTP C10H13N2O14P3 [cytosol] + 0.000223 Enterochelin [cytosol] + 0.000223 Flavin adenine dinucleotide oxidized [cytosol] + 0.006388 Fe2+ [cytosol] + 0.007428 Iron (Fe3+) [cytosol] + 0.255712 L-Glutamine [cytosol] + 0.255712 L-Glutamate [cytosol] + 0.595297 Glycine [cytosol] + 0.154187 Glycogen C6H10O5 [cytosol] + 0.000223 Reduced glutathione [cytosol] + 0.209121 GTP C10H12N5O14P3 [cytosol] + 48.7529 H2O [cytosol] + 0.000223 Heme O C49H56FeN4O5 [cytosol] + 0.092056 L-Histidine [cytosol] + 0.282306 L-Isoleucine [cytosol] + 0.18569 Potassium [cytosol] + 0.437778 L-Leucine [cytosol] + 3e-06 Lipoate (protein bound) [cytosol] + 0.333448 L-Lysine [cytosol] + 3.1e-05 Malonyl CoA C24H33N7O19P3S [cytosol] + 0.149336 L-Methionine [cytosol] + 0.008253 Magnesium [cytosol] + 0.000223 5,10-Methylenetetrahydrofolate [cytosol] + 0.000658 Manganese [cytosol] + 7e-06 Molybdate [cytosol] + 7e-06 Molybdopterin cytosine dinucleotide [cytosol] + 7e-06 Molybdopterin guanine dinucleotide [cytosol] + 0.000223 Menaquinol 8 [cytosol] + 0.001345 Two linked disacharide tripeptide murein units (uncrosslinked, middle of chain) [periplasm] + 0.000605 Two disacharide linked murein units, tripeptide crosslinked tetrapeptide (A2pm->D-ala) (middle of chain) [periplasm] + 0.005381 Two linked disacharide tetrapeptide murein units (uncrosslinked, middle of chain) [periplasm] + 0.005448 Two disacharide linked murein units, tetrapeptide corsslinked tetrapeptide (A2pm->D-ala) (middle of chain) [periplasm] + 0.000673 Three disacharide linked murein units (tetrapeptide crosslinked tetrapeptide (A2pm->D-ala) & tetrapeptide corsslinked tetrapeptide (A2pm->D-ala)) (middle of chain) [periplasm] + 0.001787 Nicotinamide adenine dinucleotide [cytosol] + 4.5e-05 Nicotinamide adenine dinucleotide - reduced [cytosol] + 0.000112 Nicotinamide adenine dinucleotide phosphate [cytosol] + 0.000335 Nicotinamide adenine dinucleotide phosphate - reduced [cytosol] + 0.012379 Ammonium [cytosol] + 0.000307 Nickel [cytosol] + 0.012366 Phosphatidylethanolamine (dihexadecanoyl, n-C16:0) [cytosol] + 0.031798 Phosphatidylethanolamine (dihexadecanoyl, n-C16:0) [periplasm] + 0.009618 Phosphatidylethanolamine (dihexadec-9enoyl, n-C16:1) [cytosol] + 0.024732 Phosphatidylethanolamine (dihexadec-9enoyl, n-C16:1) [periplasm] + 0.004957 Phosphatidylethanolamine (dioctadec-11-enoyl, n-C18:1) [cytosol] + 0.012747 Phosphatidylethanolamine (dioctadec-11-enoyl, n-C18:1) [periplasm] + 0.005707 Phosphatidylglycerol (dihexadecanoyl, n-C16:0) [cytosol] + 0.004892 Phosphatidylglycerol (dihexadecanoyl, n-C16:0) [periplasm] + 0.004439 Phosphatidylglycerol (dihexadec-9-enoyl, n-C16:1) [cytosol] + 0.003805 Phosphatidylglycerol (dihexadec-9-enoyl, n-C16:1) [periplasm] + 0.002288 Phosphatidylglycerol (dioctadec-11-enoyl, n-C18:1) [cytosol] + 0.001961 Phosphatidylglycerol (dioctadec-11-enoyl, n-C18:1) [periplasm] + 0.180021 L-Phenylalanine [cytosol] + 0.000223 Protoheme C34H30FeN4O4 [cytosol] + 0.214798 L-Proline [cytosol] + 0.03327 Putrescine [cytosol] + 0.000223 Pyridoxal 5'-phosphate [cytosol] + 0.000223 Ubiquinol-8 [cytosol] + 0.000223 Riboflavin C17H20N4O6 [cytosol] + 0.209684 L-Serine [cytosol] + 0.000223 Siroheme C42H36FeN4O16 [cytosol] + 0.004126 Sulfate [cytosol] + 0.006744 Spermidine [cytosol] + 9.8e-05 Succinyl-CoA [cytosol] + 0.000223 5,6,7,8-Tetrahydrofolate [cytosol] + 0.000223 Thiamine diphosphate [cytosol] + 0.246506 L-Threonine [cytosol] + 0.055234 L-Tryptophan [cytosol] + 0.133993 L-Tyrosine [cytosol] + 5.5e-05 Undecaprenyl diphosphate [cytosol] + 0.140101 UTP C9H11N2O15P3 [cytosol] + 0.411184 L-Valine [cytosol] + 0.000324 Zinc [cytosol] => 53.95 ADP C10H12N5O10P2 [cytosol] + 53.95 H+ [cytosol] + 53.9459 Phosphate [cytosol] + 0.749831 Diphosphate [cytosol]